# De Novo Triacylglycerol Biosynthesis TG(21:0/21:0/i-14:0) (SMP0035474, PW036376)

Organism: Homo sapiens
Category: Metabolic

## Steps
1. NADH + Dihydroxyacetone phosphate + Hydrogen Ion => NAD + Glycerol 3-phosphate; catalyst: Glycerol-3-phosphate dehydrogenase [NAD(+)], cytoplasmic (GPD1)
2. Heneicosanoyl-CoA + Glycerol 3-phosphate => Coenzyme A + LPA(21:0/0:0); catalyst: Glycerol-3-phosphate acyltransferase 1, mitochondrial (GPAM)
3. Heneicosanoyl-CoA + LPA(21:0/0:0) => Coenzyme A + PA(21:0/21:0); catalyst: 1-acyl-sn-glycerol-3-phosphate acyltransferase alpha (AGPAT1)
4. Water + PA(21:0/21:0) => Phosphate + DG(21:0/21:0/0:0); catalyst: Phosphatidate phosphatase LPIN1 (LPIN1)
5. Isotetradecanoyl-CoA + DG(21:0/21:0/0:0) => Coenzyme A + TG(21:0/21:0/i-14:0); catalyst: Diacylglycerol O-acyltransferase 1 (DGAT1)

## Linked pathways
Glycolysis via Dihydroxyacetone phosphate

## Proteins
Glycerol-3-phosphate acyltransferase 1, mitochondrial (GPAM, Q9HCL2); Glycerol-3-phosphate dehydrogenase [NAD(+)], cytoplasmic (GPD1, P21695); 1-acyl-sn-glycerol-3-phosphate acyltransferase alpha (AGPAT1, Q99943); Diacylglycerol O-acyltransferase 1 (DGAT1, O75907); Phosphatidate phosphatase LPIN1 (LPIN1, Q14693)

## Metabolites
Coenzyme A; DG(21:0/21:0/0:0); Dihydroxyacetone phosphate; Glycerol 3-phosphate; Heneicosanoyl-CoA; Hydrogen Ion; Isotetradecanoyl-CoA; LPA(21:0/0:0); NAD; NADH; PA(21:0/21:0); Phosphate; TG(21:0/21:0/i-14:0); Water

## Summary
A triglyceride (TG, triacylglycerol, TAG, or triacylglyceride) is an ester derived from glycerol and three fatty acids. Triglycerides are the main constituents of body fat in humans and other animals, as well as vegetable fat. They are also present in the blood to enable the bidirectional transference of adipose fat and blood glucose from the liver, and are a major component of human skin oils. (Wikipedia) De novo biosynthesis of triglycerides is also known as the phosphatidic acid pathway, and it is mainly associated with the liver and adipose tissue. All membrane-localized enzymes are coloured dark green in the image. First, dihydroxyacetone phosphate (or glycerone phosphate) from glycolysis is used by the cytosolic enzyme glycerol-3-phosphate dehydrogenase [NAD(+)] to synthesize sn-glycerol 3-phosphate. Second, the mitochondrial outer membrane enzyme glycerol-3-phosphate acyltransferase esterifies an acyl-group to the sn-1 position of sn-glycerol 3-phosphate to form 1-acyl-sn-glycerol 3-phosphate (lysophosphatidic acid or LPA). The next three steps are localized to the endoplasmic reticulum membrane. The enzyme 1-acyl-sn-glycerol-3-phosphate acyltransferase converts LPA into phosphatidic acid (1,2-diacyl-sn-glycerol 3-phosphate) by esterifying an acyl-group to the sn-2 position of the glycerol backbone. Next, magnesium-dependent phosphatidate phosphatase catalyzes the conversion of phosphatidic acid into diacylglycerol. Last, the enzyme diacylglycerol O-acyltransferase synthesizes triacylglycerol from diacylglycerol and a fatty acyl-CoA.

## References
PMID 18238778, PMID 21873652, PMID 16214399, PMID 8944226, PMID 24549054, PMID 7772607, PMID 14702039, PMID 17974005